Transport, Outer Membrane Porin in an organism or community that the file does not name
Subsystem of 23974 (SBRG/Pseudomonas_putida_GEMs), a genome-scale metabolic model of an organism or community that the file does not name. It holds 156 reactions and 23 genes.
The model file names no subsystems; reactions are grouped by the subsystem or pathway that their identifiers have in BiGG, VMH, KEGG or MetaCyc, so a group may be only a fragment of its pathway.

1. meso 2 6 Diaminoheptanedioate transport via diffusion extracellular to periplasm (26DAHtex)
   Meso-2,6-Diaminoheptanedioate [extracellular space] <=> Meso-2,6-Diaminoheptanedioate [compartment p]

2. 4 aminobutyrate transport via diffusion extracellular to periplasm (ABUTtex)
   4-Aminobutanoate [extracellular space] <=> 4-Aminobutanoate [compartment p]

3. acetoacetate transport via diffusion extracellular to periplasm (ACACtex)
   Acetoacetate [extracellular space] <=> Acetoacetate [compartment p]

4. acetaldehyde transport via diffusion extracellular to periplasm (ACALDtex)
   Acetaldehyde [extracellular space] <=> Acetaldehyde [compartment p]

5. cis aconitate transport external (ACONCtex)
   Cis-Aconitate [extracellular space] <=> Cis-Aconitate [compartment p]
   Genes: PP_1419 or PP_2058

6. O Acetyl L serine transport via diffusion extracellular to periplasm (ACSERtex)
   O-Acetyl-L-serine [extracellular space] <=> O-Acetyl-L-serine [compartment p]

7. Acetate transport via diffusion extracellular to periplasm (ACtex)
   Acetate [extracellular space] <=> Acetate [compartment p]

8. adenine transport via diffusion extracellular to periplasm (ADEtex)
   Adenine [extracellular space] <=> Adenine [compartment p]

9. agmatine transport via diffusion extracellular to periplasm (AGMtex)
   Agmatine [extracellular space] <=> Agmatine [compartment p]

10. alpha ketoglutarate transport via diffusion extracellular to periplasm (AKGtex)
   2-Oxoglutarate [extracellular space] <=> 2-Oxoglutarate [compartment p]

11. D alanyl D alanine DalaDala transport via diffusion extracellular to periplasm (ALAALAtex)
   D-Alanyl-D-alanine [extracellular space] <=> D-Alanyl-D-alanine [compartment p]
   Genes: PP_0883

12. L alanine transport via diffusion extracellular to periplasm (ALAtex)
   L-Alanine [extracellular space] <=> L-Alanine [compartment p]

13. allantoin transport via diffusion extracellular to periplasm (ALLTNtex)
   Allantoin [extracellular space] <=> Allantoin [compartment p]

14. L arginine transport via diffusion extracellular to periplasm (ARGtex)
   L-Arginine [extracellular space] <=> L-Arginine [compartment p]
   Genes: PP_1206

15. L asparagine transport via diffusion extracellular to periplasm (ASNtex)
   L-Asparagine [extracellular space] <=> L-Asparagine [compartment p]

16. arsenite transport via diffusion extracellular to periplasm (ASO3tex)
   Arsenite [extracellular space] <=> Arsenite [compartment p]

17. L aspartate transport via diffusion extracellular to periplasm (ASPtex)
   L-Aspartate [extracellular space] <=> L-Aspartate [compartment p]

18. beta alanine transport via diffusion extracellular to periplasm (BALAtex)
   Beta-Alanine [extracellular space] <=> Beta-Alanine [compartment p]

19. Biotin transport via diffusion extracellular to periplasm (BTNtex)
   Biotin [extracellular space] <=> Biotin [compartment p]

20. butanesulfonate transport via diffusion extracellular to periplasm (BUTSO3tex)
   Butanesulfonate [extracellular space] <=> Butanesulfonate [compartment p]
   Genes: PP_0234

21. calcium Ca2 transport via diffusion extracellular to periplasm (CA2tex), EC 3.6.3.8
   Calcium [extracellular space] <=> Calcium [compartment p]

22. cadmium Cd2 transport via diffusion extracellular to periplasm (CD2tex)
   Cadmium [extracellular space] <=> Cadmium [compartment p]

23. L Cysteinylglycine transport via diffusion extracellular to periplasm (CGLYtex)
   Cys Gly [extracellular space] <=> Cys Gly [compartment p]
   Genes: PP_0883

24. choline transport via diffusion extracellular to periplasm (CHLtex)
   Choline [extracellular space] <=> Choline [compartment p]

25. citrate transport via diffusion extracellular to periplasm (CITtex)
   Citrate [extracellular space] <=> Citrate [compartment p]
   Genes: PP_1419 or PP_2058

26. chloride Cl 1 transport via diffusion extracellular to periplasm (CLtex)
   Chloride [extracellular space] <=> Chloride [compartment p]

27. Chloramphenicol transport via diffusion extracellular to periplasm (CMtex)
   Chloramphenicol [extracellular space] <=> Chloramphenicol [compartment p]

28. CO2 transport via diffusion extracellular to periplasm (CO2tex)
   CO2 [extracellular space] <=> CO2 [compartment p]
   Genes: PP_s0001

29. cobalt Co2 transport via diffusion extracellular to periplasm (COBALT2tex)
   Co2+ [extracellular space] <=> Co2+ [compartment p]

30. L carnitine transport via diffusion extracellular to periplasm (CRNtex)
   L-Carnitine [extracellular space] <=> L-Carnitine [compartment p]

31. cytosine transport via diffusion extracellular to periplasm (CSNtex)
   Cytosine [extracellular space] <=> Cytosine [compartment p]

32. copper Cu2 transport via diffusion extracellular to periplasm (CU2tex)
   Copper [extracellular space] <=> Copper [compartment p]

33. copper Cu1 transport via diffusion extracellular to periplasm (CUtex)
   Cu+ [extracellular space] <=> Cu+ [compartment p]

34. Cyanide transport via diffusion extracellular to periplasm (CYANtex)
   Hydrogen cyanide [extracellular space] <=> Hydrogen cyanide [compartment p]

35. D cysteine transport via diffusion extracellular to periplasm (CYSDtex)
   D-Cysteine [extracellular space] <=> D-Cysteine [compartment p]

36. L cysteine transport via diffusion extracellular to periplasm (CYStex)
   L-Cysteine [extracellular space] <=> L-Cysteine [compartment p]

37. D Alanine transport via diffusion extracellular to periplasm (DALAtex)
   D-Alanine [extracellular space] <=> D-Alanine [compartment p]

38. 1 5 Diaminopentane transport via diffusion extracellular to periplasm (DAPtex)
   1,5-Diaminopentane [extracellular space] <=> 1,5-Diaminopentane [compartment p]

39. Decanoate transport via diffusion extracellular to periplasm (DCAtex)
   Decanoate (n-C10:0) [extracellular space] => Decanoate (n-C10:0) [compartment p]
   Genes: PP_1689

40. dopamine transport via diffusion extracellular to periplasm (DOPAtex)
   Dopamine [extracellular space] <=> Dopamine [compartment p]

41. D serine transport via diffusion extracellular to periplasm (DSERtex)
   D-Serine [extracellular space] => D-Serine [compartment p] Closed in the default model.

42. D lactate transport via diffusion extracellular to periplasm (D_LACtex)
   D-Lactate [extracellular space] <=> D-Lactate [compartment p]

43. ethanolamine transport via diffusion extracellular (ETHAtex)
   Ethanolamine [extracellular space] <=> Ethanolamine [compartment p]

44. ethanesulfonate transport via diffusion extracellular to periplasm (ETHSO3tex)
   Ethanesulfonate [extracellular space] <=> Ethanesulfonate [compartment p]
   Genes: PP_0234

45. ethanol transport via diffusion extracellular to periplasm (ETOHtex)
   Ethanol [extracellular space] <=> Ethanol [compartment p]

46. formaldehyde transport via diffusion extracellular to periplasm (FALDtex)
   Formaldehyde [extracellular space] <=> Formaldehyde [compartment p]

47. iron II transport via diffusion extracellular to periplasm (FE2tex)
   Fe2+ [extracellular space] <=> Fe2+ [compartment p]

48. formate transport via diffusion extracellular to periplasm (FORtex)
   Formate [extracellular space] <=> Formate [compartment p]

49. D fructose transport via diffusion extracellular to periplasm (FRUtex)
   D-Fructose [extracellular space] <=> D-Fructose [compartment p]
   Genes: PP_1019 or PP_1445 or PP_3570

50. Fumarate transport via diffusion extracellular to periplasm (FUMtex)
   Fumarate [extracellular space] <=> Fumarate [compartment p]

51. D galactarte transport via diffusion extracellular to periplasm (GALCTtex)
   D-Galactarate [extracellular space] <=> D-Galactarate [compartment p]

52. D galacturonate transport via diffusion extracellular to periplasm (GALURtex)
   D-Galacturonate [extracellular space] <=> D-Galacturonate [compartment p]
   Genes: PP_1173

53. D gluconate transport via diffusion extracellular to periplasm (GLCNtex)
   D-Gluconate [extracellular space] <=> D-Gluconate [compartment p]
   Genes: PP_1173

54. D glucarate transport via diffusion extracellular to periplasm (GLCRtex)
   D-Glucarate [extracellular space] <=> D-Glucarate [compartment p]

55. D glucuronat transport via diffusion extracellular to periplasm (GLCURtex)
   D-Glucuronate [extracellular space] <=> D-Glucuronate [compartment p]
   Genes: PP_1173

56. glucose transport via diffusion extracellular to periplasm (GLCtex)
   D-Glucose [extracellular space] <=> D-Glucose [compartment p]
   Genes: PP_1019 or PP_1445 or PP_3570

57. L glutamine transport via diffusion extracellular to periplasm (GLNtex)
   L-Glutamine [extracellular space] <=> L-Glutamine [compartment p]
   Genes: PP_0883

58. L glutamate transport via diffusion extracellular to periplasm (GLUtex)
   L-Glutamate [extracellular space] <=> L-Glutamate [compartment p]
   Genes: PP_0883

59. Glyceraldehyde transport via diffusion extracellular to periplasm (GLYALDtex)
   D-Glyceraldehyde [extracellular space] <=> D-Glyceraldehyde [compartment p]

60. Glycine betaine transport via diffusion extracellular to periplasm (GLYBtex)
   Glycine betaine [extracellular space] <=> Glycine betaine [compartment p]

61. D glycerate transport via diffusion extracellular to periplasm (GLYCAtex)
   (R)-Glycerate [extracellular space] <=> (R)-Glycerate [compartment p]

62. glycolate transport via diffusion extracellular to periplasm (GLYCLTtex)
   Glycolate [extracellular space] => Glycolate [compartment p] Closed in the default model.

63. glycerol transport via diffusion extracellular to periplasm (GLYCtex)
   Glycerol [extracellular space] <=> Glycerol [compartment p]
   Genes: PP_1019 or PP_1445

64. Glycine transport via diffusion extracellular to periplasm (GLYtex)
   Glycine [extracellular space] <=> Glycine [compartment p]
   Genes: PP_0883

65. hydrogen peroxide transport via diffusion external (H2O2tex)
   Hydrogen peroxide [extracellular space] <=> Hydrogen peroxide [compartment p]
   Genes: PP_s0001

66. H2O transport via diffusion extracellular to periplasm (H2Otex)
   H2O [extracellular space] <=> H2O [compartment p]
   Genes: PP_s0001

67. h2s transport via diffusion extracellular to periplasm (H2Stex)
   Hydrogen sulfide [extracellular space] <=> Hydrogen sulfide [compartment p]

68. mercury Hg2 transport via diffusion extracellular to periplasm (HG2tex)
   Mercury charged 2 [extracellular space] <=> Mercury charged 2 [compartment p]

69. L histidine transport via diffusion extracellular to periplasm (HIStex)
   L-Histidine [extracellular space] <=> L-Histidine [compartment p]
   Genes: PP_0799

70. L homoserine transport via diffusion extracellular to periplasm (HOMtex)
   L-Homoserine [extracellular space] => L-Homoserine [compartment p] Closed in the default model.

71. Hexanoate transport via diffusion extracellular to periplasm (HXAtex)
   Hexanoate (n-C6:0) [extracellular space] => Hexanoate (n-C6:0) [compartment p]
   Genes: PP_1689

72. Hypoxanthine transport via diffusion extracellular to periplasm (HYXNtex)
   Hypoxanthine [extracellular space] <=> Hypoxanthine [compartment p]

73. proton transport via diffusion extracellular to periplasm (Htex)
   H+ [extracellular space] <=> H+ [compartment p]

74. isocitrate transport external (ICITtex)
   Isocitrate [extracellular space] <=> Isocitrate [compartment p]
   Genes: PP_1419 or PP_2058

75. L isoleucine transport via diffusion extracellular to periplasm (ILEtex)
   L-Isoleucine [extracellular space] <=> L-Isoleucine [compartment p]

76. Indole transport via diffusion extracellular to periplasm (INDOLEtex)
   Indole [extracellular space] <=> Indole [compartment p]

77. isethionate transport via diffusion extracellular to periplasm (ISETACtex)
   Isethionic acid [extracellular space] <=> Isethionic acid [compartment p]
   Genes: PP_0234

78. potassium transport via diffusion extracellular to periplasm (Ktex)
   Potassium [extracellular space] <=> Potassium [compartment p]

79. L alanyl L glutamate transport via diffusion extracellular to periplasm (LALALGLUtex)
   L-alanine-L-glutamate [extracellular space] <=> L-alanine-L-glutamate [compartment p]
   Genes: PP_0883

80. L leucine transport via diffusion extracellular to periplasm (LEUtex)
   L-Leucine [extracellular space] <=> L-Leucine [compartment p]

81. L lysine transport via diffusion extracellular to periplasm (LYStex)
   L-Lysine [extracellular space] <=> L-Lysine [compartment p]
   Genes: PP_1206

82. L lactate transport via diffusion extracellular to periplasm (L_LACtex)
   L-Lactate [extracellular space] <=> L-Lactate [compartment p]

83. D Malate transport via diffusion extracellular to periplasm (MALDtex)
   D-Malate [extracellular space] <=> D-Malate [compartment p]

84. Malate transport via diffusion extracellular to periplasm (MALtex)
   L-Malate [extracellular space] <=> L-Malate [compartment p]

85. D mannose transport via diffusion extracellular to periplasm (MANtex)
   D-Mannose [extracellular space] <=> D-Mannose [compartment p]

86. Methanol transport via diffusion extracellular to periplasm (MEOHtex)
   Methanol [extracellular space] <=> Methanol [compartment p]
   Genes: PP_s0001

87. L methionine transport via diffusion extracellular to periplasm (METtex)
   L-Methionine [extracellular space] <=> L-Methionine [compartment p]

88. magnesium Mg2 transport via diffusion extracellular to periplasm (MG2tex)
   Magnesium [extracellular space] <=> Magnesium [compartment p]

89. S methyl L methionine transport via diffusion extracellular to periplasm (MMETtex)
   S-Methyl-L-methionine [extracellular space] <=> S-Methyl-L-methionine [compartment p]

90. Manganese Mn2 transport via diffusion extracellular to periplasm (MNtex)
   Manganese [extracellular space] <=> Manganese [compartment p]

91. molybdate transport via diffusion extracellular to periplasm (MOBDtex)
   Molybdate [extracellular space] <=> Molybdate [compartment p]

92. methanesulfonate transport via diffusion extracellular to periplasm (MSO3tex)
   Methanesulfonate [extracellular space] <=> Methanesulfonate [compartment p]
   Genes: PP_0234

93. sodium transport via diffusion extracellular to periplasm (NAtex)
   Sodium [extracellular space] <=> Sodium [compartment p]

94. ammonia transport via diffusion extracellular to periplasm (NH4tex)
   Ammonium [extracellular space] <=> Ammonium [compartment p]

95. nickel transport via diffusion extracellular to periplasm (NI2tex)
   Nickel [extracellular space] <=> Nickel [compartment p]

96. nitrite transport via diffusion extracellular to periplasm (NO2tex)
   Nitrite [extracellular space] <=> Nitrite [compartment p]

97. nitrate transport via diffusion extracellular to periplasm (NO3tex)
   Nitrate [extracellular space] <=> Nitrate [compartment p]

98. nitric oxide transport via diffusion extracellular to periplasm (NOtex)
   Nitric oxide [extracellular space] <=> Nitric oxide [compartment p]

99. oxygen transport via diffusion extracellular to periplasm (O2tex)
   O2 [extracellular space] <=> O2 [compartment p]
   Genes: PP_s0001

100. oxaloacetate transport extracellular (OAAtex), EC 5.3.2.2
   Oxaloacetate [extracellular space] <=> Oxaloacetate [compartment p]

101. Octanoate transport via diffusion extracellular to periplasm (OCTAtex)
   Octanoate (n-C8:0) [extracellular space] => Octanoate (n-C8:0) [compartment p]
   Genes: PP_1689

102. ornithine transport via diffusion extracellular to periplasm (ORNtex)
   Ornithine [extracellular space] <=> Ornithine [compartment p]

103. Orotate transport via diffusion extracellular to periplasm (OROTtex)
   Orotate [extracellular space] <=> Orotate [compartment p]

104. phenethylacetaldehyde transport via diffusion extracellular to periplasm (PACALDtex)
   Phenylacetaldehyde [extracellular space] <=> Phenylacetaldehyde [compartment p]

105. phenethylamine transport via diffusion extracellular to periplasm (PEAMNtex)
   Phenethylamine [extracellular space] <=> Phenethylamine [compartment p]

106. L phenylalanine transport via diffusion extracellular to periplasm (PHEtex)
   L-Phenylalanine [extracellular space] <=> L-Phenylalanine [compartment p]

107. phosphate transport via diffusion extracellular to periplasm (PItex)
   Phosphate [extracellular space] <=> Phosphate [compartment p]
   Genes: PP_0037

108. Pantothenate transport via diffusion extracellular to periplasm (PNTOtex)
   (R)-Pantothenate [extracellular space] <=> (R)-Pantothenate [compartment p]

109. propionate transport via diffusion (PPAtex)
   Propionate (n-C3:0) [extracellular space] <=> Propionate (n-C3:0) [compartment p]

110. L Prolinylglycine transport via diffusion extracellular to periplasm (PROGLYtex)
   L-Prolinylglycine [extracellular space] <=> L-Prolinylglycine [compartment p]
   Genes: PP_0883

111. L proline transport via diffusion extracellular to periplasm (PROtex)
   L-Proline [extracellular space] <=> L-Proline [compartment p]
   Genes: PP_5250

112. putrescine transport via diffusion extracellular to periplasm (PTRCtex)
   Putrescine [extracellular space] <=> Putrescine [compartment p]

113. pyridoxamine transport via diffusion extracellular (PYDAMtex)
   Pyridoxamine [extracellular space] <=> Pyridoxamine [compartment p]

114. pyruvate transport via diffusion extracellular to periplasm (PYRtex)
   Pyruvate [extracellular space] <=> Pyruvate [compartment p]

115. ribose transport via diffusion extracellular to periplasm (RIBtex)
   D-Ribose [extracellular space] <=> D-Ribose [compartment p]

116. selenate transport via diffusion extracellular to periplasm (SELtex)
   Selenate [extracellular space] <=> Selenate [compartment p]

117. L serine transport via diffusion extracellular to periplasm (SERtex)
   L-Serine [extracellular space] <=> L-Serine [compartment p]

118. shikimate transport via diffusion extracellular to periplasm (SKMtex)
   Shikimate [extracellular space] <=> Shikimate [compartment p]

119. SO2 transport via diffusion extracellular to periplasm (SO2tex)
   Sulfur dioxide [extracellular space] <=> Sulfur dioxide [compartment p]

120. sulfite transport via diffusion extracellular to periplasm (SO3tex)
   Sulfite [extracellular space] <=> Sulfite [compartment p]

121. sulfate transport via diffusion extracellular to periplasm (SO4tex)
   Sulfate [extracellular space] <=> Sulfate [compartment p]

122. spermidine transport via diffusion extracellular to periplasm (SPMDtex)
   Spermidine [extracellular space] <=> Spermidine [compartment p]

123. succinate transport via diffusion extracellular to periplasm (SUCCtex)
   Succinate [extracellular space] <=> Succinate [compartment p]

124. sulfoaceate transport via diffusion extracellular to periplasm (SULFACtex)
   Sulfoacetate [extracellular space] <=> Sulfoacetate [compartment p]
   Genes: PP_0234

125. taurine transport via diffusion extracellular to periplasm (TAURtex)
   Taurine [extracellular space] <=> Taurine [compartment p]
   Genes: PP_0234

126. Thiocyanate transport via diffusion extracellular to periplasm (TCYNTtex)
   Thiocyanate [extracellular space] <=> Thiocyanate [compartment p]

127. L threonine transport via diffusion extracellular to periplasm (THRtex)
   L-Threonine [extracellular space] => L-Threonine [compartment p] Closed in the default model.

128. thymine transport via diffusion extracellular to periplasm (THYMtex)
   Thymine [extracellular space] <=> Thymine [compartment p]

129. L tryptophan transport via diffusion extracellular to periplasm (TRPtex)
   L-Tryptophan [extracellular space] <=> L-Tryptophan [compartment p]

130. thiosulfate transport via diffusion extracellular to periplasm (TSULtex)
   Thiosulfate [extracellular space] <=> Thiosulfate [compartment p]

131. Tetracycline transport via diffusion extracellular to periplasm (TTRCYCtex)
   Tetracycline [extracellular space] <=> Tetracycline [compartment p]

132. tungstate transport via diffusion extracellular to periplasm (TUNGStex)
   Tungstate [extracellular space] <=> Tungstate [compartment p]

133. L tyrosine transport via diffusion extracellular to periplasm (TYRtex)
   L-Tyrosine [extracellular space] <=> L-Tyrosine [compartment p]
   Genes: PP_3630

134. uracil transport via diffusion extracellular to periplasm (URAtex)
   Uracil [extracellular space] <=> Uracil [compartment p]

135. Urea transport via diffusion extracellular to periplasm (UREAtex)
   Urea [extracellular space] <=> Urea [compartment p]

136. L valine transport via diffusion extracellular to periplasm (VALtex)
   L-Valine [extracellular space] <=> L-Valine [compartment p]

137. xanthine transport via diffusion extracellular to periplasm (XANtex)
   Xanthine [extracellular space] <=> Xanthine [compartment p]

138. zinc Zn2 transport via diffusion extracellular to periplasm (Zn2tex)
   Zinc [extracellular space] <=> Zinc [compartment p]

139. D Tagatose transport via diffusion extracellular to periplasm (TAGtex)
   D-Tagatose [extracellular space] => D-Tagatose [compartment p]
   Genes: PhoE or OmpF or OmpN or OmpC Closed in the default model.

140. (R)-Propane-1,2-diol transport via diffusion (extracellular to periplasm) (12PPDRtex)
   (R)-Propane-1,2-diol [extracellular space] <=> (R)-Propane-1,2-diol [compartment p]
   Genes: phoE or ompF or ompN or ompC

141. N-Acetyl-D-glucosamine transport via diffusion (extracellular to periplasm) (ACGAtex)
   N-Acetyl-D-glucosamine [extracellular space] => N-Acetyl-D-glucosamine [compartment p]
   Genes: phoE or ompF or ompN or ompC Closed in the default model.

142. N-acetyl-D-mannosamine transport via diffusion (extracellular to periplasm) (ACMANAtex)
   N-Acetyl-D-mannosamine [extracellular space] => N-Acetyl-D-mannosamine [compartment p]
   Genes: ompC or phoE or ompF or ompN Closed in the default model.

143. Allose transport via diffusion (extracellular to periplasm) (ALLtex)
   D-Allose [extracellular space] => D-Allose [compartment p]
   Genes: ompF or phoE or ompN or ompC Closed in the default model.

144. Butyrate transport via diffusion (extracellular to periplasm) (BUTtex)
   Butyrate (n-C4:0) [extracellular space] <=> Butyrate (n-C4:0) [compartment p]
   Genes: phoE or ompF or ompN or ompC

145. Dihydroxyacetone transport via diffusion (extracellular to periplasm) (DHAtex)
   Dihydroxyacetone [extracellular space] <=> Dihydroxyacetone [compartment p]
   Genes: phoE or ompF or ompN or ompC

146. L-fucose transport via diffusion (extracellular to periplasm) (FUCtex)
   L-Fucose [extracellular space] => L-Fucose [compartment p]
   Genes: phoE or ompF or ompN or ompC Closed in the default model.

147. D-galactose transport via diffusion (extracellular to periplasm) (GALtex)
   D-Galactose [extracellular space] => D-Galactose [compartment p]
   Genes: phoE or ompF or ompN or ompC Closed in the default model.

148. Galactitol transport via diffusion (extracellular to periplasm) (GALTtex)
   Galactitol [extracellular space] => Galactitol [compartment p]
   Genes: phoE or ompF or ompN or ompC Closed in the default model.

149. D-glucosamine transport via diffusion (extracellular to periplasm) (GAMtex)
   D-Glucosamine [extracellular space] => D-Glucosamine [compartment p]
   Genes: phoE or ompF or ompN or ompC Closed in the default model.

150. Glycerol-3-phosphate transport via diffusion (extracellular to periplasm) (GLYC3Ptex)
   Glycerol 3-phosphate [extracellular space] => Glycerol 3-phosphate [compartment p]
   Genes: phoE or ompF or ompN or ompC Closed in the default model.

151. L-Lyxose transport via diffusion (extracellular to periplasm) (LYXtex)
   L-Lyxose [extracellular space] <=> L-Lyxose [compartment p]
   Genes: phoE or ompF or ompN or ompC

152. Mannitol transport via diffusion (extracellular to periplasm) (MNLtex)
   D-Mannitol [extracellular space] => D-Mannitol [compartment p]
   Genes: ompN or ompC or phoE or ompF Closed in the default model.

153. D-sorbitol transport via diffusion (extracellular to periplasm) (SBTtex)
   D-Sorbitol [extracellular space] => D-Sorbitol [compartment p]
   Genes: phoE or ompF or ompN or ompC Closed in the default model.

154. Tartrate transport via diffusion (extracellular to periplasm) (TARTRtex)
   L-tartrate [extracellular space] => L-tartrate [compartment p]
   Genes: phoE or ompF or ompN or ompC Closed in the default model.

155. Tyramine transport via diffusion (extracellular to periplasm) (TYMtex)
   Tyramine [extracellular space] <=> Tyramine [compartment p]
   Genes: phoE or ompF or ompN or ompC

156. 4-hydroxyphenylacetaldehyde transport via diffusion (extracellular to periplasm) (4HOXPACDtex)
   4-Hydroxyphenylacetaldehyde [extracellular space] <=> 4-Hydroxyphenylacetaldehyde [compartment p]
   Genes: phoE or ompF or ompN or ompC

Genes: PP_1419, PP_2058, PP_0883, PP_1206, PP_0234, PP_s0001, PP_1689, PP_1019, PP_1445, PP_3570, PP_1173, PP_0799, PP_0037, PP_5250, PP_3630, PhoE, OmpF, OmpN, OmpC, phoE, ompF, ompN, ompC